A KEGG organism pathway
Organism: Mesorhizobium sp. 8 (Prokaryotes > Bacteria > Alphaproteobacteria > Mesorhizobium)
Genes are placed on KEGG's reference pathway by orthology. The organism may not use every step.
Only part of this genome's gene assignments is listed here.

## Reactions
  dTDP-4-oxo-6-deoxy-D-glucose <=> dTDP-4-dehydro-beta-L-rhamnose (R06514, EC 5.1.3.13). Catalysed by dTDP-4-dehydrorhamnose 3,5-epimerase: rfbC (FGU64_15220).

This pathway is Polyketide sugar unit biosynthesis - Mesorhizobium sp. 8.
KEGG pathway mesr00523
Class: Metabolism > Metabolism of terpenoids and polyketides
